One subsystem of AGORA2 Escherichia coli DEC4B, a genome-scale metabolic model of Escherichia coli DEC4B, version 2.01: 29 reactions and 33 genes.

1. 4-amino-4-deoxychorismate synthase, EC 2.6.1.85
   chorismate + L-glutamine -> 4-amino-4-deoxychorismate + L-glutamate  (cytosol)
   Genes: 868150.3.2326_22.peg or 868150.3.4204_21.peg

2. 4-aminobenzoate synthase, EC 4.1.3.38
   4-amino-4-deoxychorismate -> 4-Aminobenzoate + H+ + Pyruvate  (cytosol)
   Genes: 868150.3.1303.peg or 868150.3.1304.peg

3. dihydropteroate synthase, EC 2.5.1.15
   2-Amino-4-hydroxy-6-hydroxymethyl-7,8-dihydropteridine + 4-Aminobenzoate -> Dihydropteroate + H2O  (cytosol)
   Genes: (WP_000764731.1 or BC31_RS08170) or WP_000445231.1

4. dihydrofolate synthase, EC 6.3.2.12
   ATP + Dihydropteroate + L-glutamate -> ADP + 7,8-Dihydrofolate + H+ + phosphate  (cytosol)
   Genes: 868150.3.3098_11_19.peg

5. dihydrofolate reductase, EC 1.5.1.3
   7,8-Dihydrofolate + NADP+ <-> Folate + NADPH  (cytosol)
   Genes: BC31_RS16770 or (BC31_RS01280 or WP_000624372.1)

6. Dihydrofolate Reductase, EC 1.5.1.3
   7,8-Dihydrofolate + H+ + NADPH <-> NADP+ + 5,6,7,8-Tetrahydrofolate  (cytosol)
   Genes: 868150.3.5571_12.peg

7. 5-Formyltetrahydrofolate:L-glutamate N-formiminotransferase
   5-formyltetrahydrofolate(2-) + L-glutamate <-> H+ + N-Formyl-L-glutamate + 5,6,7,8-Tetrahydrofolate  (cytosol)
   Genes: WP_000004459.1 or BC31_RS07680

8. TetrahydrofolateL-glutamate gamma-ligase (ADP-forming), EC 6.3.2.17
   ATP + L-glutamate + 5,6,7,8-Tetrahydrofolate -> ADP + H+ + phosphate + Tetrahydrofolyl-[Glu](2)  (cytosol)
   Genes: 868150.3.3098_11_19.peg

9. Glutamate formiminotransferase (EC 2.1.2.5) @ Glutamate formyltransferase
   5-Formiminotetrahydrofolate + L-glutamate <-> N-Formimidoyl-L-glutamate + H+ + 5,6,7,8-Tetrahydrofolate  (cytosol)
   Genes: WP_000004459.1 or BC31_RS07680

10. Glycine Cleavage System, EC 2.1.2.10
   Glycine + NAD+ + 5,6,7,8-Tetrahydrofolate -> CO2 + 5,10-Methylenetetrahydrofolate + NADH + Ammonium  (cytosol)
   Genes: BC31_RS11315 or WP_001028610.1

11. methylenetetrahydrofolate reductase NADPH2, EC 1.5.1.20
   5-Methyltetrahydrofolate + NADP+ <-> 2 H+ + 5,10-Methylenetetrahydrofolate + NADPH  (cytosol)
   Genes: BC31_RS03750 or WP_001008791.1

12. Methylenetetrahydrofolate Dehydrogenase (NADP), EC 1.5.1.5
   5,10-Methylenetetrahydrofolate + NADP+ <-> 5,10-Methenyltetrahydrofolate + NADPH  (cytosol)
   Genes: BC31_RS23865 and BC31_RS23865

13. aminomethyltransferase
   5-formyltetrahydrofolate(2-) + H+ <-> H2O + 5,10-Methenyltetrahydrofolate  (cytosol)
   Genes: WP_001028610.1 or BC31_RS11315

14. Methenyltetrahydrofolate Cyclohydrolase, EC 3.5.4.9
   H2O + 5,10-Methenyltetrahydrofolate <-> 10-Formyltetrahydrofolate + H+  (cytosol)
   Genes: BC31_RS23865 and BC31_RS23865

15. Folylpolyglutamate Synthetase (10Fthf), EC 6.3.2.17
   10-Formyltetrahydrofolate + ATP + 4 L-glutamate -> 10-formyltetrahydrofolate-[Glu](5) + ADP + 3 H2O + H+ + phosphate  (cytosol)
   Genes: BC31_RS12430 and BC31_RS12430

16. formyltetrahydrofolate deformylase, EC 3.5.1.10
   10-Formyltetrahydrofolate + H2O -> Formate + H+ + 5,6,7,8-Tetrahydrofolate  (cytosol)
   Genes: WP_000555853.1 or BC31_RS19120

17. rxn03005
   N2-Formyl-N1-(5-phospho-D-ribosyl)glycinamide + 2 H+ + 5,6,7,8-Tetrahydrofolate <-> N1-(5-Phospho-D-ribosyl)glycinamide + H2O + 5,10-Methenyltetrahydrofolate  (cytosol)
   Genes: WP_001028610.1 or BC31_RS11315

18. dihydropteroate synthase, EC 2.5.1.15
   2-Amino-4-hydroxy-6-hydroxymethyl-7,8-dihydropteridine diphosphate + 4-Aminobenzoate -> Dihydropteroate + Diphosphate  (cytosol)
   Genes: 868150.3.4044.peg

19. alkaline phosphatase (Dihydroneopterin), EC 3.1.3.1
   7,8-dihydroneopterin 3-triphosphate(4-) + 3 H2O -> Dihydroneopterin + 2 H+ + 3 phosphate  (cytosol)
   Genes: WP_001301493.1 or BC31_RS24605

20. dihydroneopterin aldolase, EC 4.1.2.25
   Dihydroneopterin -> 2-Amino-4-hydroxy-6-hydroxymethyl-7,8-dihydropteridine + glycolaldehyde  (cytosol)
   Genes: 868150.3.3920_7.peg

21. 2-amino-4-hydroxy-6-hydroxymethyldihydropteridine diphosphokinase, EC 2.7.6.3
   2-Amino-4-hydroxy-6-hydroxymethyl-7,8-dihydropteridine + ATP -> 2-Amino-4-hydroxy-6-hydroxymethyl-7,8-dihydropteridine diphosphate + AMP + H+  (cytosol)
   Genes: 868150.3.5668.peg

22. Meso-diaminopimelate D-dehydrogenase, EC 1.4.1.16
   meso-2,6-Diaminoheptanedioate + H2O + NADP+ <-> H+ + L-2-Amino-6-oxopimelate + NADPH + Ammonium  (cytosol)
   Genes: 868150.3.3661.peg

23. Dihydroneopterin triphosphate pyrophosphatase, EC 3.6.1.-
   7,8-dihydroneopterin 3-triphosphate(4-) + H2O -> Dihydroneopterin monophosphate + H+ + Diphosphate  (cytosol)

24. Dihydroneopterin monophosphate dephosphorylase, EC 3.6.1.-
   Dihydroneopterin monophosphate + H2O -> Dihydroneopterin + phosphate  (cytosol)

25. 5-Formethyltetrahydrofolate Cyclo-Ligase, EC 6.3.3.2
   5-formyltetrahydrofolate(2-) + ATP -> ADP + 5,10-Methenyltetrahydrofolate + phosphate  (cytosol)
   Genes: BC31_RS09495 or WP_000192748.1

26. GTP 7, 8-8, 9-Dihydrolase, EC 3.5.4.16
   GTP + H2O -> Formamidopyrimidine nucleoside triphosphate  (cytosol)
   Genes: BC31_RS13190 or (WP_001065705.1 or BC31_RS05570)

27. Formamidopyrimidine Nucleoside Triphosphate 7, 8-8, 9-Dihydrolase, EC 3.5.4.16
   Formamidopyrimidine nucleoside triphosphate + H2O -> 2,5-Diaminopyrimidine nucleoside triphosphate + Formate + H+  (cytosol)
   Genes: BC31_RS13190 or (WP_001065705.1 or BC31_RS05570)

28. GTP 7, 8-8, 9-Dihydrolase, EC 3.5.4.16
   2,5-Diaminopyrimidine nucleoside triphosphate -> 2,5-Diamino-6-(5-triphosphoryl-3,4-trihydroxy-2-oxopentyl)- amino-4-oxopyrimidine  (cytosol)
   Genes: BC31_RS13190 or (WP_001065705.1 or BC31_RS05570)

29. 2-Amino-4-Hydroxy-6- (Erythro-1, 2, 3-Trihydroxypropyl) Dihydropteridine Triphosphate 7, 8-8, 9-Dihydrolase, EC 3.5.4.16
   7,8-dihydroneopterin 3-triphosphate(4-) + H2O -> 2,5-Diamino-6-(5-triphosphoryl-3,4-trihydroxy-2-oxopentyl)- amino-4-oxopyrimidine  (cytosol)
   Genes: BC31_RS13190 or (BC31_RS05570 or WP_001065705.1)

Genes: WP_000004459.1, BC31_RS07680, 868150.3.1303.peg, 868150.3.1304.peg, 868150.3.2326_22.peg, 868150.3.4204_21.peg, WP_001301493.1, BC31_RS24605, 868150.3.3661.peg, BC31_RS16770, BC31_RS01280, WP_000624372.1, 868150.3.5571_12.peg, 868150.3.3098_11_19.peg, 868150.3.3920_7.peg, WP_000764731.1, BC31_RS08170, WP_000445231.1, 868150.3.4044.peg, WP_001028610.1, BC31_RS11315, BC31_RS12430, BC31_RS09495, WP_000192748.1, WP_000555853.1, BC31_RS19120, 868150.3.5668.peg, BC31_RS03750, WP_001008791.1, BC31_RS23865, BC31_RS13190, WP_001065705.1, BC31_RS05570

Subsystem: Folate metabolism